One subsystem of AGORA2 Staphylococcus aureus M0045, a genome-scale metabolic model of Staphylococcus aureus M0045, version 2.01: 8 reactions and 8 genes.

reaction | equation | compartment | EC | gene rule | PMID
4-hydroxy-tetrahydrodipicolinate synthase | L-Aspartate 4-semialdehyde + Pyruvate ⇌ 4-hydroxy-tetrahydrodipicolinate + Water + proton | cytosol | - | 1157007.3.2458.peg | -
4-hydroxy-tetrahydrodipicolinate reductase | 4-hydroxy-tetrahydrodipicolinate + proton + Nicotinamide adenine dinucleotide - reduced ⇌ Water + Nicotinamide adenine dinucleotide + 2,3,4,5-Tetrahydrodipicolinate | cytosol | - | 1157007.3.2459.peg | -
L,L-diaminopimelate aminotransferase (irreversible) | L-glutamate + Water + proton + 2,3,4,5-Tetrahydrodipicolinate → LL-2,6-Diaminoheptanedioate + 2-Oxoglutarate | cytosol | - | 1157007.3.2460.peg | -
diaminopimelate epimerase | LL-2,6-Diaminoheptanedioate ⇌ meso-2,6-Diaminoheptanedioate | cytosol | 5.1.1.7 | SWI_RS16550 | -
diaminopimelate decarboxylase | meso-2,6-Diaminoheptanedioate + proton → Carbon dioxide + L-lysine | cytosol | 4.1.1.20 | 1157007.3.34_21.peg | -
lysine decarboxylase | proton + L-lysine → 1,5-Diaminopentane + Carbon dioxide | cytosol | 4.1.1.18 | SWI_RS11635 | -
Acetyl-L,L-diaminopimelate aminotransferase | 2-Oxoglutarate + N6-Acetyl-LL-2,6-diaminoheptanedioate ⇌ N Acetyl L 2 amino 6 oxopimelate + L-glutamate | cytosol | 2.6.1.- | 1157007.3.2461.peg | -
N-acetyl-L,L-diaminopimelate deacetylase irreversible | Water + N6-Acetyl-LL-2,6-diaminoheptanedioate → LL-2,6-Diaminoheptanedioate + Acetate | cytosol | - | 1157007.3.2462_18.peg | -

Genes: 1157007.3.2460.peg, 1157007.3.2459.peg, 1157007.3.2458.peg, 1157007.3.2461.peg, 1157007.3.2462_18.peg, 1157007.3.34_21.peg, SWI_RS16550, SWI_RS11635

Subsystem: Lysine metabolism